Methane metabolism in [Clostridium] saccharolyticum 2 (metagenomic species pangenome msp_0308)
Subsystem of Gut microbiome atlas model msp_0308, a genome-scale metabolic model of [Clostridium] saccharolyticum 2 (metagenomic species pangenome msp_0308). It holds 6 reactions.
The model file names no subsystems; reactions are grouped by the subsystem or pathway that their identifiers have in BiGG, VMH, KEGG or MetaCyc, so a group may be only a fragment of its pathway.

1. Hydrogen:(acceptor) oxidoreductase (rxn06299), EC 1.12.98.1
   Coenzyme F420 + H2 → Reduced coenzyme F420  (cytosol)

2. rxn07849, EC 1.2.99.5
   H2O + Formylmethanofuran ⇌ Formate + Methanofuran  (cytosol)

3. Formate:NADP+ oxidoreductase (rxn00103), EC 1.2.1.43
   NADP + Formate → NADPH + CO2  (cytosol)

4. ATP:D-fructose-6-phosphate 1-phosphotransferase (rxn00545), EC 2.7.1.11
   ATP + D-fructose-6-phosphate → ADP + D-fructose-1,6-bisphosphate  (cytosol)

5. D-Fructose-1,6-bisphosphate 1-phosphohydrolase (rxn00549), EC 3.1.3.11
   H2O + D-fructose-1,6-bisphosphate → Phosphate + H+ + D-fructose-6-phosphate  (cytosol)

6. D-Fructose-1,6-bisphosphate D-glyceraldehyde-3-phosphate-lyase (rxn00786), EC 4.1.2.13
   D-fructose-1,6-bisphosphate ⇌ Glycerone-phosphate + Glyceraldehyde3-phosphate  (cytosol)